Path2Models BMID000000141665: Glycolysis / Gluconeogenesis
Organism: Anaplasma marginale (strain St. Maries)
16 reactions and 15 genes.
The model assigns no subsystems; reactions are grouped by the KEGG pathway of their KEGG reaction, so a group may be only a fragment of its pathway. Arrows are two-way because the pipeline did not curate directions.

- D-fructofuranose 1,6-bisphosphate(4-) <-> D-glyceraldehyde 3-phosphate + glycerone phosphate in the intracellular. D-fructose-1,6-bisphosphate D-glyceraldehyde-3-phosphate-lyase (glycerone-phosphate-forming) (EC 4.1.2.13), encoded by AM1194. KEGG R01068, R01070.
- H(+) + NADH(2-) + 3-phosphonato-D-glyceroyl phosphate(4-) <-> D-glyceraldehyde 3-phosphate + NAD(+) + phosphate in the intracellular. D-glyceraldehyde-3-phosphate:NAD+ oxidoreductase (phosphorylating) (EC 1.2.1.12, 1.2.1.13, 1.2.1.59), encoded by AM1283. KEGG R01061.
- glycerone phosphate <-> D-glyceraldehyde 3-phosphate in the intracellular. D-glyceraldehyde-3-phosphate aldose-ketose-isomerase (EC 5.3.1.1), encoded by AM559. KEGG R01015.
- H(+) + 3-phosphonato-D-glyceroyl phosphate(4-) + NADPH <-> NADP(+) + D-glyceraldehyde 3-phosphate + phosphate in the intracellular. D-glyceraldehyde-3-phosphate:NADP+ oxidoreductase (phosphorylating) (EC 1.2.1.13, 1.2.1.59), encoded by AM1283. KEGG R01063.
- H(+) + NADH(2-) + Enzyme N6-(lipoyl)lysine <-> dihydrolipoylprotein + NAD(+) in the intracellular. enzyme N6-(dihydrolipoyl)lysine:NAD+ oxidoreductase (EC 1.8.1.4), encoded by AM215 or AM797 or AM1087 or AM405 or AM101 or AM1192 or AM1351. KEGG R07618.
- dihydrolipoylprotein + acetyl-CoA(4-) <-> CoA + [Dihydrolipoyllysine-residue acetyltransferase] S-acetyldihydrolipoyllysine in the intracellular. acetyl-CoA:enzyme N6-(dihydrolipoyl)lysine S-acetyltransferase (EC 2.3.1.12), encoded by AM1192 or AM101 or AM1351 or AM215 or AM797. KEGG R02569.
- H(+) + [Dihydrolipoyllysine-residue acetyltransferase] S-acetyldihydrolipoyllysine + Thiamine diphosphate <-> 2-Hydroxyethyl-ThPP + Enzyme N6-(lipoyl)lysine in the intracellular. R03270 (EC 1.2.4.1), encoded by AM101 or AM1351 or AM1192 or AM215 or AM797. KEGG R03270.
- H(+) + H(+) + pyruvate + Thiamine diphosphate <-> CO(2) + 2-Hydroxyethyl-ThPP in the intracellular. pyruvate:thiamin diphosphate acetaldehydetransferase (decarboxylating) (EC 1.2.4.1, 2.2.1.6, 4.1.1.1), encoded by AM101 or AM1351 or AM1192 or AM215 or AM797. KEGG R00014.
- H(+) + CO(2) + reduced ferredoxin + acetyl-CoA(4-) <-> CoA + oxidized ferredoxin + pyruvate in the intracellular. pyruvate:ferredoxin 2-oxidoreductase (CoA-acetylating) (EC 1.2.7.-, 1.2.7.1), encoded by AM101 or AM1192 or AM1351 or AM215 or AM797. KEGG R01196.
- pyruvate + ATP <-> H(+) + ADP + phosphoenolpyruvate in the intracellular. ATP:pyruvate 2-O-phosphotransferase (EC 2.7.1.40), encoded by AM1137. KEGG R00200.
- H2O + phosphoenolpyruvate <-> 2-phospho-D-glycerate in the intracellular. 2-phospho-D-glycerate hydro-lyase (phosphoenolpyruvate-forming) (EC 4.2.1.11), encoded by AM600. KEGG R00658.
- 3-phospho-D-glycerate <-> 2-phospho-D-glycerate in the intracellular. 2-Phospho-D-glycerate 2,3-phosphomutase (EC 5.4.2.1, 5.4.2.4), encoded by AM802. KEGG R01518.
- H2O + D-fructofuranose 1,6-bisphosphate(4-) <-> beta-D-fructofuranose 6-phosphate(2-) + phosphate in the intracellular. D-Fructose-1,6-bisphosphate 1-phosphohydrolase (EC 3.1.3.11), encoded by AM964. KEGG R00762, R04780.
- H(+) + D-fructofuranose 1,6-bisphosphate(4-) + ADP <-> ATP + beta-D-fructofuranose 6-phosphate(2-) in the intracellular. ATP:D-fructose-6-phosphate 1-phosphotransferase (EC 2.7.1.11), encoded by AM964. KEGG R00756, R04779.
- H(+) + AMP + D-fructofuranose 1,6-bisphosphate(4-) <-> ADP + beta-D-fructofuranose 6-phosphate(2-) in the intracellular. ADP:D-fructose-6-phosphate 1-phosphotransferase (EC 2.7.1.146), encoded by AM964. KEGG R05805, R09084.
- 3-phosphonato-D-glyceroyl phosphate(4-) + ADP <-> 3-phospho-D-glycerate + ATP in the intracellular. ATP:3-phospho-D-glycerate 1-phosphotransferase (EC 2.7.2.3), encoded by AM1326. KEGG R01512.